KBase model GCF_000021725.1: Vitamin B6 metabolism
Organism: Nautilia profundicola AmH
5 reactions and 5 genes.
The model file names no subsystems; reactions are grouped by the subsystem or pathway that their identifiers have in BiGG, VMH, KEGG or MetaCyc, so a group may be only a fragment of its pathway.

1. pyridoxine 5'-phosphate synthase, EC 2.6.99.2
   1-deoxy-D-xylulose5-phosphate + 3-Amino-2-oxopropyl phosphate -> 2 H2O + Phosphate + H+ + Pyridoxine phosphate  (cytosol)
   Genes: NAMH_RS05960
   KEGG R05838

2. D-erythrose 4-phosphate:NAD+ oxidoreductase, EC 1.2.1.72
   H2O + NAD + D-Erythrose4-phosphate -> NADH + 2 H+ + 4-Phosphoerythronate  (cytosol)
   Genes: NAMH_RS02210 and NAMH_RS02295
   KEGG R01825

3. NAD-dependent threonine 4-phosphate dehydrogenase, EC 1.1.1.262
   NAD + 4-(Phosphonooxy)-threonine <-> NADH + H+ + 2-Amino-3-oxo-4-phosphonooxybutyrate  (cytosol)
   Genes: NAMH_RS06035
   KEGG R05681

4. O-Phospho-4-hydroxy-L-threonine phospho-lyase (adding water), EC 4.2.3.1
   H2O + 4-(Phosphonooxy)-threonine -> Phosphate + 4-Hydroxy-L-threonine  (cytosol)
   Genes: NAMH_RS06510
   KEGG R05086

5. Pyridoxal 5-phosphate synthase
   L-Glutamine + Glyceraldehyde3-phosphate + D-Ribulose5-phosphate -> 3 H2O + Phosphate + Pyridoxal phosphate + L-Glutamate + H+  (cytosol)